Path2Models BMID000000141009: One carbon pool by folate
Organism: Thermovirga lienii (strain ATCC BAA-1197 / DSM 17291 / Cas60314)
23 reactions and 25 genes.
The model assigns no subsystems; reactions are grouped by the KEGG pathway of their KEGG reaction, so a group may be only a fragment of its pathway. Arrows are two-way because the pipeline did not curate directions.

reaction | equation | compartment | EC | gene rule | PMID
5,10-methylenetetrahydrofolate,NADPH:dUMP C-methyltransferase | H(+) + (6R)-5,10-methylenetetrahydrofolate + dUMP + NADPH ⇌ dTMP + NADP(+) + (6S)-5,6,7,8-tetrahydrofolate | intracellular | 2.1.1.148 | Tlie_0744 | -
5,10-Methylenetetrahydrofolate:dUMP C-methyltransferase | (6R)-5,10-methylenetetrahydrofolate + dUMP ⇌ dTMP + dihydrofolate(2-) | intracellular | 2.1.1.45 | MetaCyc_GH7T_763_MONOMER | -
5,6,7,8-tetrahydrofolate:NADP+ oxidoreductase | H(+) + dihydrofolate(2-) + NADPH ⇌ NADP(+) + (6S)-5,6,7,8-tetrahydrofolate | intracellular | 1.5.1.3 | MetaCyc_GH7T_1146_MONOMER | -
5-methyltetrahydrofolate:NADP+ oxidoreductase | H(+) + (6R)-5,10-methylenetetrahydrofolate + NADPH ⇌ 5-methyltetrahydrofolate(2-) + NADP(+) | intracellular | 1.5.1.20, 1.7.99.5 | Tlie_0292 | -
5-Methyltetrahydrofolate:L-homocysteine S-methyltransferase | L-methionine zwitterion + (6S)-5,6,7,8-tetrahydrofolate ⇌ homocysteine zwitterion + 5-methyltetrahydrofolate(2-) | intracellular | 2.1.1.13, 2.1.1.14 | Tlie_0291 or MetaCyc_GH7T_291_MONOMER | -
5-methyltetrahydrofolate:NAD+ oxidoreductase | H(+) + NADH(2-) + (6R)-5,10-methylenetetrahydrofolate ⇌ 5-methyltetrahydrofolate(2-) + NAD(+) | intracellular | 1.5.1.20 | Tlie_0292 or MetaCyc_GH7T_292_MONOMER | -
5-methyltetrahydrofolate:ferredoxin oxidoreductase | 2 H(+) + 2 reduced ferredoxin + (6R)-5,10-methylenetetrahydrofolate ⇌ 2 oxidized ferredoxin + 5-methyltetrahydrofolate(2-) | intracellular | 1.5.7.1 | Tlie_0292 | -
Trimethylsulfonium:tetrahydrofolate N-methyltransferase | H(+) + 5-methyltetrahydrofolate(2-) + dimethyl sulfide ⇌ trimethylsulfonium + (6S)-5,6,7,8-tetrahydrofolate | intracellular | 2.1.1.19 | - | -
10-Formyltetrahydrofolate:5'-phosphoribosylglycinamide formyltransferase | H(+) + N(2)-formyl-N(1)-(5-phospho-D-ribosyl)glycinamide(2-) + (6S)-5,6,7,8-tetrahydrofolate ⇌ 10-formyltetrahydrofolate(2-) + N(1)-(5-phospho-D-ribosyl)glycinamide(1-) | intracellular | 2.1.2.2 | Tlie_1150 or Tlie_0296 or Tlie_1151 or MetaCyc_GH7T_1197_MONOMER | -
10-Formyltetrahydrofolate:5'-phosphoribosyl-5-amino-4-imidazolecarboxamide formyltransferase | 10-formyltetrahydrofolate(2-) + 5-amino-1-(5-phospho-D-ribosyl)imidazole-4-carboxamide(2-) ⇌ 5-formamido-1-(5-phospho-D-ribosyl)imidazole-4-carboxamide(2-) + (6S)-5,6,7,8-tetrahydrofolate | intracellular | 2.1.2.3 | Tlie_1151 or Tlie_0296 or Tlie_1150 or MetaCyc_GH7T_1198_MONOMER | -
5,10-Methylenetetrahydrofolate:glycine hydroxymethyltransferase | (6R)-5,10-methylenetetrahydrofolate + H2O + glycine ⇌ L-serine + (6S)-5,6,7,8-tetrahydrofolate | intracellular | 2.1.2.1 | Tlie_1480 or Tlie_1733 or MetaCyc_GH7T_426_MONOMER or MetaCyc_GH7T_1537_MONOMER or MetaCyc_GH7T_1792_MONOMER | -
5-Formiminotetrahydrofolate:L-glutamate N-formiminotransferase | L-glutamate + 5-formimidoyltetrahydrofolate(2-) ⇌ N-formimidoyl-L-glutamate(1-) + (6S)-5,6,7,8-tetrahydrofolate | intracellular | 2.1.2.5, 4.3.1.4 | Tlie_0373 or Tlie_0369 or MetaCyc_GH7T_371_MONOMER or MetaCyc_GH7T_373_MONOMER | -
R04326 | H2O + N(1)-(5-phospho-D-ribosyl)glycinamide(1-) + (6R)-5,10-methenyltetrahydrofolate ⇌ 2 H(+) + N(2)-formyl-N(1)-(5-phospho-D-ribosyl)glycinamide(2-) + (6S)-5,6,7,8-tetrahydrofolate | intracellular | 2.1.2.2 | Tlie_1150 | -
5-Formyltetrahydrofolate:L-glutamate N-formiminotransferase | H(+) + N-formyl-L-glutamate(2-) + (6S)-5,6,7,8-tetrahydrofolate ⇌ L-glutamate + 5-Formyltetrahydrofolate | intracellular | 2.1.2.5 | Tlie_0373 | -
10-Formyltetrahydrofolate:L-methionyl-tRNA N-formyltransferase | (6S)-5,6,7,8-tetrahydrofolate + N-formylmethionyl-tRNA(fMet) ⇌ 10-formyltetrahydrofolate(2-) + Met-tRNA(Met) | intracellular | 2.1.2.9 | Tlie_0880 | -
5,10-Methenyltetrahydrofolate 5-hydrolase (decyclizing) | H2O + (6R)-5,10-methenyltetrahydrofolate ⇌ H(+) + 10-formyltetrahydrofolate(2-) | intracellular | 3.5.4.9, 6.3.4.3 | Tlie_1721 or MetaCyc_GH7T_1780_MONOMER | -
Formate:tetrahydrofolate ligase (ADP-forming) | ATP + formate + (6S)-5,6,7,8-tetrahydrofolate ⇌ 10-formyltetrahydrofolate(2-) + ADP + phosphate | intracellular | 3.5.4.9, 6.3.4.3 | Tlie_0296 or Tlie_1150 or Tlie_1151 or MetaCyc_GH7T_296_MONOMER | -
10-Formyltetrahydrofolate amidohydrolase | H2O + 10-formyltetrahydrofolate(2-) ⇌ H(+) + formate + (6S)-5,6,7,8-tetrahydrofolate | intracellular | 3.5.1.10 | - | -
5-Formiminotetrahydrofolate:glycine N-formiminotransferase | glycine + 5-formimidoyltetrahydrofolate(2-) ⇌ N-formimidoylglycine zwitterion + (6S)-5,6,7,8-tetrahydrofolate | intracellular | 2.1.2.4 | Tlie_0373 | -
5,10-Methylenetetrahydrofolate:D-alanine 2-hydroxymethyltransferase | D-alanine zwitterion + (6R)-5,10-methylenetetrahydrofolate + H2O ⇌ 2-methylserine zwitterion + (6S)-5,6,7,8-tetrahydrofolate | intracellular | 2.1.2.7 | Tlie_1480 or Tlie_1733 | -
S-aminomethyldihydrolipoylprotein:(6S)-tetrahydrofolate aminomethyltransferase (ammonia-forming) | NH4(+) + dihydrolipoylprotein + (6R)-5,10-methylenetetrahydrofolate ⇌ (6S)-5,6,7,8-tetrahydrofolate + S(8)-aminomethyldihydrolipoylprotein | intracellular | 2.1.2.10 | Tlie_1480 or Tlie_1733 | -
5,10-methylenetetrahydrofolate:NAD+ oxidoreductase | (6R)-5,10-methylenetetrahydrofolate + NAD(+) ⇌ NADH(2-) + (6R)-5,10-methenyltetrahydrofolate | intracellular | 1.5.1.15, 1.5.1.5 | Tlie_1721 or MetaCyc_GH7T_1780_MONOMER | -
5,10-methylenetetrahydrofolate:NADP+ oxidoreductase | (6R)-5,10-methylenetetrahydrofolate + NADP(+) ⇌ (6R)-5,10-methenyltetrahydrofolate + NADPH | intracellular | 1.5.1.5 | Tlie_1721 or MetaCyc_GH7T_1780_MONOMER | -

Genes: Tlie_1150, Tlie_0296, Tlie_1151, MetaCyc_GH7T_1197_MONOMER, MetaCyc_GH7T_1198_MONOMER, Tlie_0744, Tlie_1480, Tlie_1733, MetaCyc_GH7T_426_MONOMER, MetaCyc_GH7T_1537_MONOMER, MetaCyc_GH7T_1792_MONOMER, Tlie_0291, MetaCyc_GH7T_291_MONOMER, Tlie_0373, Tlie_0369, MetaCyc_GH7T_371_MONOMER, MetaCyc_GH7T_373_MONOMER, Tlie_0292, MetaCyc_GH7T_292_MONOMER, Tlie_1721, MetaCyc_GH7T_1780_MONOMER, Tlie_0880, MetaCyc_GH7T_296_MONOMER, MetaCyc_GH7T_763_MONOMER, MetaCyc_GH7T_1146_MONOMER